One subsystem of iCN718 strain model 470.2674, a genome-scale metabolic model of Acinetobacter baumannii strain 470.2674: 13 reactions and 13 genes.

1. Arabinose-5-phosphate isomerase, EC 5.3.1.13
   D-Ribulose 5-phosphate <=> D-Arabinose 5-phosphate  (cytosol)
   Genes: ABAYE2492

2. 3-deoxy -D-manno-octulosonic -acid 8-phosphate synthase, EC 2.5.1.55
   D-Arabinose 5-phosphate + H2O + Phosphoenolpyruvate => 3-Deoxy-D-manno-octulosonate 8-phosphate + Phosphate  (cytosol)
   Genes: ABAYE1668

3. 3-deoxy-manno-octulosonate-8-phosphatase, EC 3.1.3.45
   H2O + 3-Deoxy-D-manno-octulosonate 8-phosphate => 3-Deoxy-D-manno-2-octulosonate + Phosphate  (cytosol)
   Genes: ABAYE2491

4. 3-deoxy-manno-octulosonate cytidylyltransferase, EC 2.7.7.38
   CTP C9H12N3O14P3 + 3-Deoxy-D-manno-2-octulosonate => CMP-3-deoxy-D-manno-octulosonate + Diphosphate  (cytosol)
   Genes: ABAYE2076

5. 3-deoxy-D-manno-octulosonic acid transferase, EC 2.4.99.12
   CMP-3-deoxy-D-manno-octulosonate + 2,3,2'3'-Tetrakis(beta-hydroxymyristoyl)-D-glucosaminyl-1,6-beta-D-glucosamine 1,4'-bisphosphate => CMP C9H12N3O8P + H+ + KDO-lipid IV(A)  (cytosol)
   Genes: ABAYE0175

6. 3-deoxy-D-manno-octulosonic acid transferase, EC 2.4.99.13
   CMP-3-deoxy-D-manno-octulosonate + KDO-lipid IV(A) => CMP C9H12N3O8P + H+ + KDO(2)-lipid IV(A)  (cytosol)
   Genes: ABAYE0175

7. UNGSA1
   Tetradecanoyl-ACP + UDP-N-acetyl-D-glucosamine => Acyl carrier protein + UDP-3-O-(3-hydroxytetradecanoyl)-N-acetylglucosamine  (cytosol)
   Genes: ABAYE1587

8. UDP-3-O-acetylglucosamine deacetylase, EC 3.5.1.108
   H2O + UDP-3-O-(3-hydroxytetradecanoyl)-N-acetylglucosamine => Acetate + UDP-3-O-(3-hydroxytetradecanoyl)-D-glucosamine  (cytosol)
   Genes: ABAYE0154

9. UNGSA2
   Tetradecanoyl-ACP + UDP-3-O-(3-hydroxytetradecanoyl)-D-glucosamine => Acyl carrier protein + H+ + UDP-2,3-bis(3-hydroxytetradecanoyl)glucosamine  (cytosol)
   Genes: ABAYE1585

10. Lipid A disaccaride synthase, EC 2.4.1.182
   2,3-Bis(3-hydroxytetradecanoyl)-beta-D-glucosaminyl 1-phosphate + UDP-2,3-bis(3-hydroxytetradecanoyl)glucosamine => H+ + Lipid A Disaccharide + UDP C9H11N2O12P2  (cytosol)
   Genes: ABAYE1983

11. Tetraacyldisaccharide 4'kinase, EC 2.7.1.130
   ATP C10H12N5O13P3 + Lipid A Disaccharide => ADP C10H12N5O10P2 + H+ + 2,3,2'3'-Tetrakis(beta-hydroxymyristoyl)-D-glucosaminyl-1,6-beta-D-glucosamine 1,4'-bisphosphate  (cytosol)
   Genes: ABAYE2077

12. UDDH23
   H2O + UDP-2,3-bis(3-hydroxytetradecanoyl)glucosamine => H+ + 2,3-Bis(3-hydroxytetradecanoyl)-beta-D-glucosaminyl 1-phosphate + UMP C9H11N2O9P  (cytosol)
   Genes: ABAYE1453

13. LAULKD
   KDO2-(lauroyl)-lipid4 + Tetradecanoyl-ACP => Acyl carrier protein + KDO(2)-lipid IV(A)  (cytosol)
   Genes: ABAYE0885 or ABAYE3343

Subsystem: Lipopolysaccharide biosynthesis